Butanoate metabolism in an organism or community that the file does not name
Subsystem of bin24.fa_assembly.RAST.mdl (vicru93/Community-scale-metabolic-modelling-in-AD), a genome-scale metabolic model of an organism or community that the file does not name. It holds 3 reactions and 14 genes.
The model file names no subsystems; reactions are grouped by the subsystem or pathway that their identifiers have in BiGG, VMH, KEGG or MetaCyc, so a group may be only a fragment of its pathway.

reaction | equation | compartment | EC | gene rule | PMID
rxn00875_c0: Butanoyl-CoA:acetate CoA-transferase | Acetate + Butyryl-CoA → Acetyl-CoA + Butyrate | cytosol | 2.8.3.8 | (bin24.fa_assembly.RAST.CDS.779 and bin24.fa_assembly.RAST.CDS.779_mRNA) or (bin24.fa_assembly.RAST.CDS.9 and bin24.fa_assembly.RAST.CDS.9_mRNA) | -
rxn02527_c0: rxn02527 | NADH + H+ + Butanal → NAD + n-Butanol | cytosol | 1.1.1.- | bin24.fa_assembly.RAST.CDS.1426_mRNA and bin24.fa_assembly.RAST.CDS.1486_mRNA and bin24.fa_assembly.RAST.CDS.1486 and bin24.fa_assembly.RAST.CDS.1426 | -
rxn00988_c0: Acetoacetate:CoA ligase (AMP-forming) | ATP + CoA + Acetoacetate → PPi + AMP + H+ + Acetoacetyl-CoA | cytosol | 6.2.1.16 | bin24.fa_assembly.RAST.CDS.570_mRNA and bin24.fa_assembly.RAST.CDS.1071 and bin24.fa_assembly.RAST.CDS.111 and bin24.fa_assembly.RAST.CDS.1071_mRNA and bin24.fa_assembly.RAST.CDS.570 and bin24.fa_assembly.RAST.CDS.111_mRNA | -